Sphingomonas_sp_MAG_01_testmultiplegenomes (TheMEMOLab/SalmonMicrobialGenomeAtlas_SMGA): Peptide metabolism
Organism: an organism or community that the file does not name
18 reactions and 7 genes.

1. Hydrolysis of L-alanyl-L-aspartate
   L-alanyl-L-aspartate + H2O ⇌ L-alanine + L-aspartate  (cytosol)
   Genes: (Sphingomonas_sp._MAG_01__testmultiplegenomes.RAST.CDS.694 or Sphingomonas_sp._MAG_01__testmultiplegenomes.RAST.CDS.2035) or Sphingomonas_sp._MAG_01__testmultiplegenomes.RAST.CDS.1248 or Sphingomonas_sp._MAG_01__testmultiplegenomes.RAST.CDS.3505 or (Sphingomonas_sp._MAG_01__testmultiplegenomes.RAST.CDS.1442 or Sphingomonas_sp._MAG_01__testmultiplegenomes.RAST.CDS.727) or Sphingomonas_sp._MAG_01__testmultiplegenomes.RAST.CDS.1248 or Sphingomonas_sp._MAG_01__testmultiplegenomes.RAST.CDS.2209

2. Hydrolysis of L-alanyl-L-glutamine
   L-alanyl-L-glutamine + H2O ⇌ L-alanine + L-glutamine  (cytosol)
   Genes: (Sphingomonas_sp._MAG_01__testmultiplegenomes.RAST.CDS.694 or Sphingomonas_sp._MAG_01__testmultiplegenomes.RAST.CDS.2035) or Sphingomonas_sp._MAG_01__testmultiplegenomes.RAST.CDS.1248 or Sphingomonas_sp._MAG_01__testmultiplegenomes.RAST.CDS.3505 or (Sphingomonas_sp._MAG_01__testmultiplegenomes.RAST.CDS.1442 or Sphingomonas_sp._MAG_01__testmultiplegenomes.RAST.CDS.727) or Sphingomonas_sp._MAG_01__testmultiplegenomes.RAST.CDS.1248 or Sphingomonas_sp._MAG_01__testmultiplegenomes.RAST.CDS.2209

3. Hydrolysis of L-alanyl-L-glutamate
   L-alanyl-L-glutamate + H2O ⇌ L-alanine + L-glutamate  (cytosol)
   Genes: (Sphingomonas_sp._MAG_01__testmultiplegenomes.RAST.CDS.2035 or Sphingomonas_sp._MAG_01__testmultiplegenomes.RAST.CDS.694) or Sphingomonas_sp._MAG_01__testmultiplegenomes.RAST.CDS.1248 or Sphingomonas_sp._MAG_01__testmultiplegenomes.RAST.CDS.3505 or (Sphingomonas_sp._MAG_01__testmultiplegenomes.RAST.CDS.1442 or Sphingomonas_sp._MAG_01__testmultiplegenomes.RAST.CDS.727) or Sphingomonas_sp._MAG_01__testmultiplegenomes.RAST.CDS.1248 or Sphingomonas_sp._MAG_01__testmultiplegenomes.RAST.CDS.2209

4. Hydrolysis of L-alanylglycine
   L-alanylglycine + H2O ⇌ L-alanine + Glycine  (cytosol)
   Genes: (Sphingomonas_sp._MAG_01__testmultiplegenomes.RAST.CDS.694 or Sphingomonas_sp._MAG_01__testmultiplegenomes.RAST.CDS.2035) or Sphingomonas_sp._MAG_01__testmultiplegenomes.RAST.CDS.1248 or Sphingomonas_sp._MAG_01__testmultiplegenomes.RAST.CDS.3505 or (Sphingomonas_sp._MAG_01__testmultiplegenomes.RAST.CDS.727 or Sphingomonas_sp._MAG_01__testmultiplegenomes.RAST.CDS.1442) or Sphingomonas_sp._MAG_01__testmultiplegenomes.RAST.CDS.1248 or Sphingomonas_sp._MAG_01__testmultiplegenomes.RAST.CDS.2209

5. Hydrolysis of L-alanyl-L-histidine
   L-alanyl-L-histidine + H2O ⇌ L-alanine + L-histidine  (cytosol)
   Genes: (Sphingomonas_sp._MAG_01__testmultiplegenomes.RAST.CDS.694 or Sphingomonas_sp._MAG_01__testmultiplegenomes.RAST.CDS.2035) or Sphingomonas_sp._MAG_01__testmultiplegenomes.RAST.CDS.1248 or Sphingomonas_sp._MAG_01__testmultiplegenomes.RAST.CDS.3505 or (Sphingomonas_sp._MAG_01__testmultiplegenomes.RAST.CDS.727 or Sphingomonas_sp._MAG_01__testmultiplegenomes.RAST.CDS.1442) or Sphingomonas_sp._MAG_01__testmultiplegenomes.RAST.CDS.1248 or Sphingomonas_sp._MAG_01__testmultiplegenomes.RAST.CDS.2209

6. Hydrolysis of L-alanyl-L-leucine
   L-alanyl-L-leucine + H2O ⇌ L-alanine + L-leucine  (cytosol)
   Genes: (Sphingomonas_sp._MAG_01__testmultiplegenomes.RAST.CDS.2035 or Sphingomonas_sp._MAG_01__testmultiplegenomes.RAST.CDS.694) or Sphingomonas_sp._MAG_01__testmultiplegenomes.RAST.CDS.1248 or Sphingomonas_sp._MAG_01__testmultiplegenomes.RAST.CDS.3505 or (Sphingomonas_sp._MAG_01__testmultiplegenomes.RAST.CDS.1442 or Sphingomonas_sp._MAG_01__testmultiplegenomes.RAST.CDS.727) or Sphingomonas_sp._MAG_01__testmultiplegenomes.RAST.CDS.1248 or Sphingomonas_sp._MAG_01__testmultiplegenomes.RAST.CDS.2209

7. Hydrolysis of L-alanyl-L-threonine
   L-alanyl-L-threonine + H2O ⇌ L-alanine + L-threonine  (cytosol)
   Genes: (Sphingomonas_sp._MAG_01__testmultiplegenomes.RAST.CDS.694 or Sphingomonas_sp._MAG_01__testmultiplegenomes.RAST.CDS.2035) or Sphingomonas_sp._MAG_01__testmultiplegenomes.RAST.CDS.1248 or Sphingomonas_sp._MAG_01__testmultiplegenomes.RAST.CDS.3505 or (Sphingomonas_sp._MAG_01__testmultiplegenomes.RAST.CDS.727 or Sphingomonas_sp._MAG_01__testmultiplegenomes.RAST.CDS.1442) or Sphingomonas_sp._MAG_01__testmultiplegenomes.RAST.CDS.1248 or Sphingomonas_sp._MAG_01__testmultiplegenomes.RAST.CDS.2209

8. Hydrolysis of L-methionyl-L-alanine
   H2O + L-methionyl-L-alanine ⇌ L-alanine + L-methionine  (cytosol)
   Genes: (Sphingomonas_sp._MAG_01__testmultiplegenomes.RAST.CDS.694 or Sphingomonas_sp._MAG_01__testmultiplegenomes.RAST.CDS.2035) or Sphingomonas_sp._MAG_01__testmultiplegenomes.RAST.CDS.1248 or Sphingomonas_sp._MAG_01__testmultiplegenomes.RAST.CDS.3505 or (Sphingomonas_sp._MAG_01__testmultiplegenomes.RAST.CDS.727 or Sphingomonas_sp._MAG_01__testmultiplegenomes.RAST.CDS.1442) or Sphingomonas_sp._MAG_01__testmultiplegenomes.RAST.CDS.1248 or Sphingomonas_sp._MAG_01__testmultiplegenomes.RAST.CDS.2209

9. Hydrolysis of Glycyl-L-methionine
   Glycyl-L-methionine + H2O ⇌ Glycine + L-methionine  (cytosol)
   Genes: (Sphingomonas_sp._MAG_01__testmultiplegenomes.RAST.CDS.694 or Sphingomonas_sp._MAG_01__testmultiplegenomes.RAST.CDS.2035) or Sphingomonas_sp._MAG_01__testmultiplegenomes.RAST.CDS.1248 or Sphingomonas_sp._MAG_01__testmultiplegenomes.RAST.CDS.3505 or (Sphingomonas_sp._MAG_01__testmultiplegenomes.RAST.CDS.1442 or Sphingomonas_sp._MAG_01__testmultiplegenomes.RAST.CDS.727) or Sphingomonas_sp._MAG_01__testmultiplegenomes.RAST.CDS.1248 or Sphingomonas_sp._MAG_01__testmultiplegenomes.RAST.CDS.2209

10. Hydrolysis of Glycyl-L-asparagine
   Glycyl-L-asparagine + H2O ⇌ L-asparagine + Glycine  (cytosol)
   Genes: (Sphingomonas_sp._MAG_01__testmultiplegenomes.RAST.CDS.694 or Sphingomonas_sp._MAG_01__testmultiplegenomes.RAST.CDS.2035) or Sphingomonas_sp._MAG_01__testmultiplegenomes.RAST.CDS.1248 or Sphingomonas_sp._MAG_01__testmultiplegenomes.RAST.CDS.3505 or (Sphingomonas_sp._MAG_01__testmultiplegenomes.RAST.CDS.1442 or Sphingomonas_sp._MAG_01__testmultiplegenomes.RAST.CDS.727) or Sphingomonas_sp._MAG_01__testmultiplegenomes.RAST.CDS.1248 or Sphingomonas_sp._MAG_01__testmultiplegenomes.RAST.CDS.2209

11. Hydrolysis of Glycyl-L-aspartate
   Glycyl-L-aspartate + H2O ⇌ L-aspartate + Glycine  (cytosol)
   Genes: (Sphingomonas_sp._MAG_01__testmultiplegenomes.RAST.CDS.2035 or Sphingomonas_sp._MAG_01__testmultiplegenomes.RAST.CDS.694) or Sphingomonas_sp._MAG_01__testmultiplegenomes.RAST.CDS.1248 or Sphingomonas_sp._MAG_01__testmultiplegenomes.RAST.CDS.3505 or (Sphingomonas_sp._MAG_01__testmultiplegenomes.RAST.CDS.727 or Sphingomonas_sp._MAG_01__testmultiplegenomes.RAST.CDS.1442) or Sphingomonas_sp._MAG_01__testmultiplegenomes.RAST.CDS.1248 or Sphingomonas_sp._MAG_01__testmultiplegenomes.RAST.CDS.2209

12. Hydrolysis of Glycyl-L-glutamine
   Glycyl-L-glutamine + H2O ⇌ L-glutamine + Glycine  (cytosol)
   Genes: (Sphingomonas_sp._MAG_01__testmultiplegenomes.RAST.CDS.694 or Sphingomonas_sp._MAG_01__testmultiplegenomes.RAST.CDS.2035) or Sphingomonas_sp._MAG_01__testmultiplegenomes.RAST.CDS.1248 or Sphingomonas_sp._MAG_01__testmultiplegenomes.RAST.CDS.3505 or (Sphingomonas_sp._MAG_01__testmultiplegenomes.RAST.CDS.727 or Sphingomonas_sp._MAG_01__testmultiplegenomes.RAST.CDS.1442) or Sphingomonas_sp._MAG_01__testmultiplegenomes.RAST.CDS.1248 or Sphingomonas_sp._MAG_01__testmultiplegenomes.RAST.CDS.2209

13. Hydrolysis of Glycyl-L-glutamate
   Glycyl-L-glutamate + H2O ⇌ L-glutamate + Glycine  (cytosol)
   Genes: (Sphingomonas_sp._MAG_01__testmultiplegenomes.RAST.CDS.2035 or Sphingomonas_sp._MAG_01__testmultiplegenomes.RAST.CDS.694) or Sphingomonas_sp._MAG_01__testmultiplegenomes.RAST.CDS.1248 or Sphingomonas_sp._MAG_01__testmultiplegenomes.RAST.CDS.3505 or (Sphingomonas_sp._MAG_01__testmultiplegenomes.RAST.CDS.727 or Sphingomonas_sp._MAG_01__testmultiplegenomes.RAST.CDS.1442) or Sphingomonas_sp._MAG_01__testmultiplegenomes.RAST.CDS.1248 or Sphingomonas_sp._MAG_01__testmultiplegenomes.RAST.CDS.2209

14. Hydrolysis of Glycylleucine, EC 3.4.11.2
   Glycylleucine + H2O ⇌ Glycine + L-leucine  (cytosol)
   Genes: (Sphingomonas_sp._MAG_01__testmultiplegenomes.RAST.CDS.694 or Sphingomonas_sp._MAG_01__testmultiplegenomes.RAST.CDS.2035) or Sphingomonas_sp._MAG_01__testmultiplegenomes.RAST.CDS.1248 or Sphingomonas_sp._MAG_01__testmultiplegenomes.RAST.CDS.3505 or (Sphingomonas_sp._MAG_01__testmultiplegenomes.RAST.CDS.727 or Sphingomonas_sp._MAG_01__testmultiplegenomes.RAST.CDS.1442) or Sphingomonas_sp._MAG_01__testmultiplegenomes.RAST.CDS.1248 or Sphingomonas_sp._MAG_01__testmultiplegenomes.RAST.CDS.2209

15. Hydrolysis of Glycylphenylalanine, EC 3.4.11.2, 3.4.13
   Glycylphenylalanine + H2O ⇌ Glycine + L-phenylalanine  (cytosol)
   Genes: (Sphingomonas_sp._MAG_01__testmultiplegenomes.RAST.CDS.694 or Sphingomonas_sp._MAG_01__testmultiplegenomes.RAST.CDS.2035) or Sphingomonas_sp._MAG_01__testmultiplegenomes.RAST.CDS.1248 or Sphingomonas_sp._MAG_01__testmultiplegenomes.RAST.CDS.3505 or (Sphingomonas_sp._MAG_01__testmultiplegenomes.RAST.CDS.727 or Sphingomonas_sp._MAG_01__testmultiplegenomes.RAST.CDS.1442) or Sphingomonas_sp._MAG_01__testmultiplegenomes.RAST.CDS.1248 or Sphingomonas_sp._MAG_01__testmultiplegenomes.RAST.CDS.2209

16. Hydrolysis of Prolylglycine, EC 3.4.13.18
   Glycylproline + H2O ⇌ Glycine + L-proline  (cytosol)
   Genes: (Sphingomonas_sp._MAG_01__testmultiplegenomes.RAST.CDS.2035 or Sphingomonas_sp._MAG_01__testmultiplegenomes.RAST.CDS.694) or Sphingomonas_sp._MAG_01__testmultiplegenomes.RAST.CDS.1248 or Sphingomonas_sp._MAG_01__testmultiplegenomes.RAST.CDS.3505 or (Sphingomonas_sp._MAG_01__testmultiplegenomes.RAST.CDS.727 or Sphingomonas_sp._MAG_01__testmultiplegenomes.RAST.CDS.1442) or Sphingomonas_sp._MAG_01__testmultiplegenomes.RAST.CDS.1248 or Sphingomonas_sp._MAG_01__testmultiplegenomes.RAST.CDS.2209

17. Hydrolysis of Glycyl-L-tyrosine
   Glycyl-L-tyrosine + H2O ⇌ Glycine + L-tyrosine  (cytosol)
   Genes: (Sphingomonas_sp._MAG_01__testmultiplegenomes.RAST.CDS.2035 or Sphingomonas_sp._MAG_01__testmultiplegenomes.RAST.CDS.694) or Sphingomonas_sp._MAG_01__testmultiplegenomes.RAST.CDS.1248 or Sphingomonas_sp._MAG_01__testmultiplegenomes.RAST.CDS.3505 or (Sphingomonas_sp._MAG_01__testmultiplegenomes.RAST.CDS.727 or Sphingomonas_sp._MAG_01__testmultiplegenomes.RAST.CDS.1442) or Sphingomonas_sp._MAG_01__testmultiplegenomes.RAST.CDS.1248 or Sphingomonas_sp._MAG_01__testmultiplegenomes.RAST.CDS.2209

18. Gly-Cys aminopeptidase
   Gly-Cys + H2O → L-cysteine + Glycine  (cytosol)
   Genes: (Sphingomonas_sp._MAG_01__testmultiplegenomes.RAST.CDS.694 or Sphingomonas_sp._MAG_01__testmultiplegenomes.RAST.CDS.2035) or Sphingomonas_sp._MAG_01__testmultiplegenomes.RAST.CDS.1248 or Sphingomonas_sp._MAG_01__testmultiplegenomes.RAST.CDS.3505 or (Sphingomonas_sp._MAG_01__testmultiplegenomes.RAST.CDS.727 or Sphingomonas_sp._MAG_01__testmultiplegenomes.RAST.CDS.1442) or Sphingomonas_sp._MAG_01__testmultiplegenomes.RAST.CDS.1248 or Sphingomonas_sp._MAG_01__testmultiplegenomes.RAST.CDS.2209